MetaCyc:phytyl diphosphate biosynthesis in Arabidopsis thaliana
Subsystem of Model Exported from COBRA Toolbox (emilpaulitz/PCM), a genome-scale metabolic model of Arabidopsis thaliana. It holds 3 reactions and 10 genes.

reaction | equation | compartment | EC | gene rule | PMID
R08755: tetrahydrogeranylgeranyl-diphosphate:NADP+ oxidoreductase | NADPH + H+, proton + Dihydrogeranylgeranyl diphosphate -> NADP+ + Tetrahydrogeranylgeranyl diphosphate | chloroplast | 1.3.1.- | POR C [At1g03630] or AT1G15710 [At1g15710] or AOR [At1g23740] or AT1G74470 [At1g74470] or MOD1 [At2g05990] or PYD1 [At3g17810] or AT4G13010 [At4g13010] or PORB [At4g27440] or PCB2 [At5g18660] or PORA [At5g54190] | -
R08756: phytyl-diphosphate:NADP+ oxidoreductase | NADPH + Tetrahydrogeranylgeranyl diphosphate -> NADP+ + 2 H+, proton + [PR010401] Phytyl_diphosphate | chloroplast | 1.3.1.- | POR C [At1g03630] or AT1G15710 [At1g15710] or AOR [At1g23740] or AT1G74470 [At1g74470] or MOD1 [At2g05990] or PYD1 [At3g17810] or AT4G13010 [At4g13010] or PORB [At4g27440] or PCB2 [At5g18660] or PORA [At5g54190] | -
R08754: dihydrogeranylgeranyl-diphosphate:NADP+ oxidoreductase | NADPH + 4 H+, proton + Geranylgeranyl_diphosphate -> NADP+ + Dihydrogeranylgeranyl diphosphate | chloroplast | 1.3.1.- | POR C [At1g03630] or AT1G15710 [At1g15710] or AOR [At1g23740] or AT1G74470 [At1g74470] or MOD1 [At2g05990] or PYD1 [At3g17810] or AT4G13010 [At4g13010] or PORB [At4g27440] or PCB2 [At5g18660] or PORA [At5g54190] | -

Genes: POR C, AT1G15710, AOR, AT1G74470, MOD1, PYD1, AT4G13010, PORB, PCB2, PORA